AGORA2 Salmonella enterica subsp enterica serovar Agona str 38 O 03: Bile acid metabolism
Organism: Salmonella enterica subsp enterica serovar Agona str 38 O 03
3 reactions and 2 genes.

- Glycodeoxycholic Acid + Water -> deoxycholic acid + Glycine + proton in the periplasm. Glycodeoxycholate hydrolysis by bile salt hydrolase (EC 3.5.1.24), periplasmatic, no gene assigned.
- 3alpha,7alpha,12alpha,24-Tetrahydroxy-5beta-cholestanoyl-CoA + Nicotinamide adenine dinucleotide <-> 3alpha,7alpha,12alpha-trihydroxy-24-oxo-5beta-cholestan-26-oyl-CoA(4-) + proton + Nicotinamide adenine dinucleotide - reduced in the cytosol. rxn03289, encoded by SA38_RS08005 or SA38_RS21580.
- Water + Taurodeoxycholic acid -> deoxycholic acid + Taurine in the periplasm. Taurodeoxycholate hydrolysis by bile salt hydrolase (EC 3.5.1.24), periplasmatic, no gene assigned.